One subsystem of Acidaminococcus fermentans DSM 20731 (complicatedZ/CGP), a genome-scale metabolic model of Acidaminococcus fermentans DSM 20731: 28 reactions and 26 genes.
The model file names no subsystems; reactions are grouped by the subsystem or pathway that their identifiers have in BiGG, VMH, KEGG or MetaCyc, so a group may be only a fragment of its pathway.

reaction | equation | compartment | EC | gene rule | PMID
pyruvatethiamin diphosphate acetaldehydetransferase | proton + Pyruvate + Thiamine diphosphate → Carbon dioxide + Hydroxy ethyl Thiamin diphosphate | cytosol | 2.2.1.6 | 591001.3.peg.162 or 591001.3.peg.163 or 591001.3.peg.167 or 591001.3.peg.168 | -
acyl-CoA dehydrogenase (Isobutiryl-CoA) | 2 isobutyryl-CoA(4-) + O2 → 2 2-Methylprop-2-enoyl-CoA + 2 Water | cytosol | 1.3.8.1 | g.2555.peg.370 or g.2555.peg.190 or g.2555.peg.557 | -
dihydroxy-acid dehydratase (2,3-dihydroxy-3-methylbutanoate) | (R)-2,3-Dihydroxy-3-methylbutanoate → 3-methyl-2-oxobutanoate + Water | cytosol | 4.2.1.9 | 591001.3.1404.peg or 591001.3.81.peg | -
Branched-chain alpha-keto acid dehydrogenase, E1 component, beta subunit (EC 1.2.4.4) | 3-methyl-2-oxobutanoate + proton + Thiamine diphosphate → 2-Methyl-1-hydroxypropyl-TPP + Carbon dioxide | cytosol | 1.2.4.4 | Bacillus_subtilis_B_1__.RAST.CDS.3447 and Bacillus_subtilis_B_1__.RAST.CDS.3446 | -
2-isopropylmalate synthase | 3-methyl-2-oxobutanoate + Acetyl-CoA + Water → 3-Carboxy-3-hydroxy-4-methylpentanoate + Coenzyme A + proton | cytosol | 4.1.3.12 | - | -
Dihydroxy-acid dehydratase (2,3-dihydroxy-3-methylpentanoate) | (R)-2,3-Dihydroxy-3-methylpentanoate → 3-methyl-2-oxopentanoate + Water | cytosol | 4.2.1.9 | 591001.3.1404.peg or 591001.3.81.peg | -
2-oxoisovalerate dehydrogenase (acylating; 3-methyl-2-oxopentanoate) | 3-methyl-2-oxopentanoate + Coenzyme A + Nicotinamide adenine dinucleotide → 2-methylbutanoyl-CoA(4-) + Carbon dioxide + Nicotinamide adenine dinucleotide - reduced | cytosol | 1.2.1.25 | - | -
(S)-2-methylbutanoyl-CoA:oxygen 2,3-oxidoreductase | 2 2-methylbutanoyl-CoA(4-) + O2 → 2 2-methylcrotonoyl-CoA(4-) + 2 Water | cytosol | 1.3.8.1 | g.2555.peg.190 or g.2555.peg.557 or g.2555.peg.370 | -
3 methyl 2 oxopentanoate decarboxylase | 3-methyl-2-oxopentanoate + proton + Thiamine diphosphate → 2-Methyl-1-hydroxybutyl-TPP + Carbon dioxide | cytosol | 1.2.4.4 | Bacillus_subtilis_B_1__.RAST.CDS.3446 and Bacillus_subtilis_B_1__.RAST.CDS.3447 | -
(2R,3S)-3-methylmalate:NAD+ oxidoreductase | D-erythro-3-Methylmalate + Nicotinamide adenine dinucleotide → 2-Oxobutanoate + Carbon dioxide + Nicotinamide adenine dinucleotide - reduced | cytosol | - | 591001.3.160.peg | -
2-aceto-2-hydroxybutanoate synthase | 2-Oxobutanoate + proton + Pyruvate → (S)-2-Aceto-2-hydroxybutanoate + Carbon dioxide | cytosol | 2.2.1.6 | WP_004637891.1 | -
Alpha-ketovalerate biosynthesis | 2-Oxobutanoate + Acetyl-CoA + Water + Nicotinamide adenine dinucleotide → alpha-Ketovalerate + Carbon dioxide + Coenzyme A + proton + Nicotinamide adenine dinucleotide - reduced | cytosol | - | - | -
L-norvaline biosynthesis | alpha-Ketovalerate + Nicotinamide adenine dinucleotide - reduced + Ammonium → Water + Nicotinamide adenine dinucleotide + L-Norvaline | cytosol | - | - | -
L-norvaline decarboxylase | proton + L-Norvaline → n-butylamine + Carbon dioxide | cytosol | - | - | -
2-Methylacetyl-CoA thiolase | 2-methylacetoacetyl-CoA(4-) + Coenzyme A → Acetyl-CoA + Propanoyl-CoA | cytosol | 2.3.1.16 | g.2555.peg.777 or g.2555.peg.1669 | -
citramalate synthase | Acetyl-CoA + Water + Pyruvate → (R)-2-Methylmalate + Coenzyme A + proton | cytosol | - | 349741.6.2326.peg | -
2-Oxo-4-methyl-3-carboxypentanoate decarboxylation | 3-Carboxy-4-methyl-2-oxopentanoate + proton → 4-methyl-2-oxopentanoate + Carbon dioxide | cytosol | 1.1.1.85 | - | -
4-methyl-2-oxopentanoate decarboxylase | 4-methyl-2-oxopentanoate + proton + Thiamine diphosphate → 3-Methyl-1-hydroxybutyl-TPP + Carbon dioxide | cytosol | 1.2.4.4 | Bacillus_subtilis_B_1__.RAST.CDS.3446 and Bacillus_subtilis_B_1__.RAST.CDS.3447 | -
3-hydroxyisobutyryl-CoA hydrolase | (S)-3-Hydroxyisobutyryl-CoA + Water → 3-hydroxy-2-methylpropanoate + Coenzyme A + proton | cytosol | 3.1.2.4 | DJ41_RS19500 or DJ41_RS09270 | -
3-hydroxyisobutyrate dehydrogenase | 3-hydroxy-2-methylpropanoate + Nicotinamide adenine dinucleotide → proton + (S)-Methylmalonate semialdehyde + Nicotinamide adenine dinucleotide - reduced | cytosol | 1.1.1.31 | - | -
Lipoamide synthase | S-Acetyldihydrolipoamide + Thiamine diphosphate → Hydroxy ethyl Thiamin diphosphate + lipoamide | cytosol | 1.2.4.1 | DJ41_RS10390 | -
methylmalonate-semialdehyde dehydrogenase | 2-methyl-3-oxopropanoate + Coenzyme A + Nicotinamide adenine dinucleotide → Carbon dioxide + Nicotinamide adenine dinucleotide - reduced + Propanoyl-CoA | cytosol | 1.2.1.27 | DJ41_RS09295 or DJ41_RS16090 | -
acetolactate synthase | proton + 2 Pyruvate → (S)-2-Acetolactate + Carbon dioxide | cytosol | 2.2.1.6 | WP_004637891.1 | -
L-leucine:NAD+ oxidoreductase(deaminating) irreversible | Water + L-leucine + Nicotinamide adenine dinucleotide → 4-methyl-2-oxopentanoate + proton + Nicotinamide adenine dinucleotide - reduced + Ammonium | cytosol | - | Bacillus_subtilis_B_1__.RAST.CDS.3450 | -
ile-L[c]:nad[c]+ oxidoreductase(deaminating) irreversible | Water + L-isoleucine + Nicotinamide adenine dinucleotide → 3-methyl-2-oxopentanoate + proton + Nicotinamide adenine dinucleotide - reduced + Ammonium | cytosol | - | Bacillus_subtilis_B_1__.RAST.CDS.3450 | -
Leucine oxidation by gut bacteria | 2 Water + 3 L-leucine → Carbon dioxide + 2 Isocaproate + Isovalerate, 3-Methylbutanoate + 3 Ammonium | cytosol | - | - | -
Valine oxidation by gut bacteria | 4 Water + 5 L-valine → Carbon dioxide + proton + 6 Isobutyrate, 2-Methylpropanoate + 5 Ammonium | cytosol | - | - | -
Hydroxyisocaproyl-CoA dehydratase | (R)-2-Hydroxyisocaproyl-CoA → Water + Isocaprenoyl-CoA | cytosol | - | 1122950.3.520.peg or 1122950.3.521.peg or 1122950.3.1890.peg or 1122950.3.1891.peg | -

Subsystem: Valine, leucine, and isoleucine metabolism